KBase model GCF_000215105.1: Transport, extracellular
Organism: Isoptericola variabilis 225
4 reactions and 4 genes.
The model file names no subsystems; reactions are grouped by the subsystem or pathway that their identifiers have in BiGG, VMH, KEGG or MetaCyc, so a group may be only a fragment of its pathway.

1. Na+/Proline-L symporter
   L-Proline [extracellular space] + Na+ [extracellular space] <=> L-Proline [cytosol] + Na+ [cytosol]
   Genes: ISOVA_RS14295

2. phosphate transport in/out via three Na+ symporter, EC 2.A.58.-.-
   Phosphate [extracellular space] + 3 Na+ [extracellular space] <=> Phosphate [cytosol] + 3 Na+ [cytosol]
   Genes: ISOVA_RS04060

3. D-mannose transport in via proton symport
   H+ [extracellular space] + D-Mannose [extracellular space] <=> H+ [cytosol] + D-Mannose [cytosol]
   Genes: ISOVA_RS01880 and ISOVA_RS09485

4. calcium transport in/out via proton antiporter, EC 2.A.19.-.-
   Ca2+ [extracellular space] + H+ [cytosol] => Ca2+ [cytosol] + H+ [extracellular space]

Genes: ISOVA_RS14295, ISOVA_RS04060, ISOVA_RS01880, ISOVA_RS09485